One subsystem of AGORA 1.03 Bifidobacterium animalis lactis CNCM I-2494, a genome-scale metabolic model of Bifidobacterium animalis lactis CNCM I-2494: 4 reactions and 3 genes.

1. Adenine Phosphoribosyltransferase, EC 2.4.2.7, 2.4.2.8
   Adenine + 5-Phospho-alpha-D-ribose 1-diphosphate -> AMP + Diphosphate  (cytosol)
   Genes: 1042403.6.peg.828

2. Guanine Phosphoribosyltransferase, EC 2.4.2.22, 2.4.2.7, 2.4.2.8
   Guanine + 5-Phospho-alpha-D-ribose 1-diphosphate -> GMP + Diphosphate  (cytosol)
   Genes: 1042403.6.peg.507

3. Hypoxanthine Phosphoribosyltransferase (Hypoxanthine), EC 2.4.2.8
   Hypoxanthine + 5-Phospho-alpha-D-ribose 1-diphosphate -> IMP + Diphosphate  (cytosol)
   Genes: 1042403.6.peg.507

4. uracil phosphoribosyltransferase, EC 2.4.2.9
   5-Phospho-alpha-D-ribose 1-diphosphate + uracil -> Diphosphate + UMP  (cytosol)
   Genes: 1042403.6.peg.203

Subsystem: Nucleotide salvage pathway